filtered-Reactions.tbl (DriesClose/Validation-PaRMMoSaHN): Entner-Doudoroff shunt
Organism: an organism or community that the file does not name
5 reactions and 2 genes.

1. 6-Phospho-D-gluconate hydro-lyase(2-dehydro-3-deoxy-6-phospho-D-gluconate-forming) (rxn01477_c0), EC 4.2.1.12
   6-Phospho-D-gluconate => H2O + 2-Keto-3-deoxy-6-phosphogluconate  (cytosol)
   Genes: EABAIN_06470
   KEGG R02036; MetaNetX MNXR97898

2. 2-dehydro-3-deoxy-D-gluconate-6-phosphate D-glyceraldehyde-3-phosphate-lyase (rxn03884_c0), EC 4.1.2.55, 4.1.2.14
   2-Keto-3-deoxy-6-phosphogluconate <=> Pyruvate + Glyceraldehyde3-phosphate  (cytosol)
   KEGG R05605; MetaNetX MNXR97897

3. 2-dehydro-3-deoxy-D-galactonate-6-phosphate D-glyceraldehyde-3-phosphate-lyase (pyruvate-forming) (rxn00783_c0), EC 4.1.2.55, 4.1.2.14
   2-Dehydro-3-deoxy-D-galactonate 6-phosphate <=> Pyruvate + Glyceraldehyde3-phosphate  (cytosol)
   KEGG R01064; MetaNetX MNXR97220

4. D-4-Hydroxy-2-oxoglutarate glyoxylate-lyase (rxn15044_c0), EC 4.1.2.55, 4.1.2.14
   (2R)-2-hydroxy-4-oxopentanedioate <=> Pyruvate + Glyoxalate  (cytosol)
   Genes: EABAIN_03340

5. 6-Phospho-D-gluconate hydro-lyase(2-dehydro-3-deoxy-6-phospho-D-gluconate-forming) (rxn15296_c0), EC 4.2.1.12
   6-Phospho-D-gluconate => H2O + 2-Dehydro-3-deoxy-D-galactonate 6-phosphate  (cytosol)
   Genes: EABAIN_06470

Genes: EABAIN_06470, EABAIN_03340